Alanine and aspartate metabolism in Acinetobacter baumannii OIFC0162
Subsystem of AGORA2 Acinetobacter baumannii OIFC0162, a genome-scale metabolic model of Acinetobacter baumannii OIFC0162, version 2.01. It holds 10 reactions and 20 genes.

1. Alanine Racemase, EC 5.1.1.1
   L-alanine <=> D-alanine  (cytosol)
   Genes: 903907.3.1188.peg or 903907.3.2259.peg

2. D-alanine--D-alanine ligase (EC 6.3.2.4)
   2 D-alanine + ATP => ADP + D-Alanyl-D-alanine + H+ + phosphate  (cytosol)

3. D-Amino acid dehydrogenase, EC 1.4.99.1
   D-alanine + FAD + H2O => FADH2 + Ammonium + Pyruvate  (cytosol)
   Genes: ACIN5162_RS15110 or ACIN5162_RS10700

4. ala-L[c]:3-oxopropanoate aminotransferase, EC 2.6.1.18
   2-methyl-3-oxopropanoate + L-alanine <=> (S)-3-aminoisobutyric acid + Pyruvate  (cytosol)
   Genes: ACIN5162_RS16335

5. Argininosuccinate Lyase, EC 4.3.2.1
   N(omega)-(L-Arginino)succinate <=> L-arginine + Fumarate  (cytosol)
   Genes: 903907.3.183_25.peg or 903907.3.319_26.peg

6. Argininosuccinate Synthase, EC 6.3.4.5
   L-aspartate + ATP + L-citrulline => AMP + N(omega)-(L-Arginino)succinate + H+ + Diphosphate  (cytosol)
   Genes: 903907.3.1712_23.peg

7. Asparagine Synthase (Glutamine-Hydrolysing), EC 6.3.5.4
   L-aspartate + ATP + L-glutamine + H2O => AMP + L-asparagine + L-glutamate + H+ + Diphosphate  (cytosol)

8. L-Asparagine Amidohydrolase / Cyanoamino Acid Metabolism / Nitrogen Metabolism Ec:3.5.1.1 Ec:3.5.1.38
   L-asparagine + H2O => L-aspartate + Ammonium  (cytosol)
   Genes: 903907.3.1598_16.peg or 903907.3.3227_15.peg

9. L-aspartase, EC 4.3.1.1
   L-aspartate => Fumarate + Ammonium  (cytosol)
   Genes: ACIN5162_RS22045

10. Aspartate Transaminase, EC 2.6.1.1
   2-Oxoglutarate + L-aspartate <=> L-glutamate + Oxaloacetate  (cytosol)
   Genes: 903907.3.114.peg or 903907.3.2089.peg or 903907.3.2389.peg or 903907.3.2996.peg or 903907.3.3012.peg or 903907.3.3229.peg or 903907.3.360.peg or 903907.3.912.peg or 903907.3.976.peg

Genes: 903907.3.1188.peg, 903907.3.2259.peg, 903907.3.183_25.peg, 903907.3.319_26.peg, 903907.3.1712_23.peg, ACIN5162_RS22045, 903907.3.114.peg, 903907.3.2089.peg, 903907.3.2389.peg, 903907.3.2996.peg, 903907.3.3012.peg, 903907.3.3229.peg, 903907.3.360.peg, 903907.3.912.peg, 903907.3.976.peg, ACIN5162_RS15110, ACIN5162_RS10700, ACIN5162_RS16335, 903907.3.1598_16.peg, 903907.3.3227_15.peg